De Novo Triacylglycerol Biosynthesis TG(18:2(9Z,12Z)/24:0/22:5(7Z,10Z,13Z,16Z,19Z)) (SMP0024200, PW025075)

Organism: Homo sapiens
Category: Metabolite Pathway / Metabolic

Description:
A triglyceride (TG, triacylglycerol, TAG, or triacylglyceride) is an ester derived from glycerol and three fatty acids. Triglycerides are the main constituents of body fat in humans and other animals, as well as vegetable fat. They are also present in the blood to enable the bidirectional transference of adipose fat and blood glucose from the liver, and are a major component of human skin oils. (Wikipedia) De novo biosynthesis of triglycerides is also known as the phosphatidic acid pathway, and it is mainly associated with the liver and adipose tissue. All membrane-localized enzymes are coloured dark green in the image. First, dihydroxyacetone phosphate (or glycerone phosphate) from glycolysis is used by the cytosolic enzyme glycerol-3-phosphate dehydrogenase [NAD(+)] to synthesize sn-glycerol 3-phosphate. Second, the mitochondrial outer membrane enzyme glycerol-3-phosphate acyltransferase esterifies an acyl-group to the sn-1 position of sn-glycerol 3-phosphate to form 1-acyl-sn-glycerol 3-phosphate (lysophosphatidic acid or LPA). The next three steps are localized to the endoplasmic reticulum membrane. The enzyme 1-acyl-sn-glycerol-3-phosphate acyltransferase converts LPA into phosphatidic acid (1,2-diacyl-sn-glycerol 3-phosphate) by esterifying an acyl-group to the sn-2 position of the glycerol backbone. Next, magnesium-dependent phosphatidate phosphatase catalyzes the conversion of phosphatidic acid into diacylglycerol. Last, the enzyme diacylglycerol O-acyltransferase synthesizes triacylglycerol from diacylglycerol and a fatty acyl-CoA.

Reactions and transport:
1. NADH + Dihydroxyacetone phosphate + Hydrogen Ion => NAD + Glycerol 3-phosphate; enzyme: Glycerol-3-phosphate dehydrogenase [NAD(+)], cytoplasmic (GPD1)
2. Linoleoyl-CoA + Glycerol 3-phosphate => Coenzyme A + LPA(18:2(9Z,12Z)/0:0); enzyme: Glycerol-3-phosphate acyltransferase 1, mitochondrial (GPAM)
3. Tetracosanoyl-CoA + LPA(18:2(9Z,12Z)/0:0) => Coenzyme A + PA(18:2(9Z,12Z)/24:0); enzyme: 1-acyl-sn-glycerol-3-phosphate acyltransferase alpha (AGPAT1)
4. Water + PA(18:2(9Z,12Z)/24:0) => DG(18:2(9Z,12Z)/24:0/0:0) + Phosphate; enzyme: Phosphatidate phosphatase LPIN1 (LPIN1)
5. Clupanodonoyl-CoA + DG(18:2(9Z,12Z)/24:0/0:0) => Coenzyme A + TG(18:2(9Z,12Z)/24:0/22:5(7Z,10Z,13Z,16Z,19Z)); enzyme: Diacylglycerol O-acyltransferase 1 (DGAT1)

Linked pathways:
Glycolysis via Dihydroxyacetone phosphate

Proteins:
Glycerol-3-phosphate acyltransferase 1, mitochondrial (GPAM, Q9HCL2); Glycerol-3-phosphate dehydrogenase [NAD(+)], cytoplasmic (GPD1, P21695); 1-acyl-sn-glycerol-3-phosphate acyltransferase alpha (AGPAT1, Q99943); Diacylglycerol O-acyltransferase 1 (DGAT1, O75907); Phosphatidate phosphatase LPIN1 (LPIN1, Q14693)

Metabolites:
Clupanodonoyl-CoA; Coenzyme A; DG(18:2(9Z,12Z)/24:0/0:0); Dihydroxyacetone phosphate; Glycerol 3-phosphate; Hydrogen Ion; LPA(18:2(9Z,12Z)/0:0); Linoleoyl-CoA; NAD; NADH; PA(18:2(9Z,12Z)/24:0); Phosphate; TG(18:2(9Z,12Z)/24:0/22:5(7Z,10Z,13Z,16Z,19Z)); Tetracosanoyl-CoA; Water

References:
PMID 18238778, PMID 21873652, PMID 16214399, PMID 8944226, PMID 24549054, PMID 7772607, PMID 14702039, PMID 17974005